One subsystem of Lactobacillus oris F0423 (Tjmoutinho/Lactobacillus), a genome-scale metabolic model of Limosilactobacillus oris F0423: 3 reactions and 4 genes.
The model file names no subsystems; reactions are grouped by the subsystem or pathway that their identifiers have in BiGG, VMH, KEGG or MetaCyc, so a group may be only a fragment of its pathway.

reaction | equation | compartment | EC | gene rule | PMID
glutamate racemase | L-Glutamate <-> D-Glutamate | cytosol | 5.1.1.3 | 944562_._4_._peg_._254 or 944562_._4_._peg_._540 | -
UDP-N-acetylmuramoyl-L-alanine:D-glutamate ligase(ADP-forming) | ATP + D-Glutamate + UDP-N-acetylmuramoyl-L-alanine -> ADP + Phosphate + H+ + UDP-N-acetylmuramoyl-L-alanyl-D-glutamate | cytosol | 6.3.2.9 | 944562_._4_._peg_._518 or 944562_._4_._peg_._519 | -
UDP-N-acetylmuramate:L-alanine ligase (ADP-forming) | ATP + L-Alanine + UDP-MurNAc -> ADP + Phosphate + H+ + UDP-N-acetylmuramoyl-L-alanine | cytosol | 6.3.2.8 | - | -

Subsystem: D-Glutamine and D-glutamate metabolism